One subsystem of SRR9222001.asm1 (Gibbons-Lab/2021_microbiome_course_data), a genome-scale metabolic model of an organism or community that the file does not name: 4 reactions and 4 genes.
The model file names no subsystems; reactions are grouped by the subsystem or pathway that their identifiers have in BiGG, VMH, KEGG or MetaCyc, so a group may be only a fragment of its pathway.

- Chorismate + Ammonium → Anthranilate + H2O + H+ + Pyruvate in the cytosol. Anthranilate synthase 2 (EC 4.1.3.27), encoded by k141_291_679 or k141_291_680 or (k141_291_679 and k141_291_680).
- L-Arogenate → CO2 + H2O + L-Phenylalanine in the cytosol. L-Arogenate hydro-lyase (EC 4.2.1.51, 4.2.1.91), encoded by k141_382_19.
- Nicotinamide adenine dinucleotide phosphate + Quinate ⇌ 3-Dehydroquinate + H+ + Nicotinamide adenine dinucleotide phosphate - reduced in the cytosol. Quinate dehydrogenase  NADP, encoded by k141_233_145.
- L-Arogenate + Nicotinamide adenine dinucleotide → CO2 + H+ + Nicotinamide adenine dinucleotide - reduced + L-Tyrosine in the cytosol. ARNO, no gene assigned.

Subsystem: Phenylalanine, tyrosine and tryptophan biosynthesis